Lactobacillus salivarius strain CICC 23174 (Tjmoutinho/Lactobacillus): Tryptophan metabolism
Organism: Ligilactobacillus salivarius
3 reactions and 2 genes.
The model file names no subsystems; reactions are grouped by the subsystem or pathway that their identifiers have in BiGG, VMH, KEGG or MetaCyc, so a group may be only a fragment of its pathway.

reaction | equation | compartment | EC | gene rule | PMID
rxn03366_c: rxn03366 | H2O + NADP + 5-(2'-Formylethyl)-4,6-dihydroxypicolinate <=> NADPH + 2 H+ + 5-(2'-Carboxyethyl)-4,6-dihydroxypicolinate | cytosol | 1.2.1.- | 1624__SBML_DOT'SBML_DOT__peg_._186 | -
rxn03365_c: rxn03365 | H2O + NAD + 5-(2'-Formylethyl)-4,6-dihydroxypicolinate <=> NADH + 2 H+ + 5-(2'-Carboxyethyl)-4,6-dihydroxypicolinate | cytosol | 1.2.1.- | 1624__SBML_DOT'SBML_DOT__peg_._186 | -
rxn02222_c: Indole-3-acetamide amidohydrolase | H2O + Indole-3-acetamide => NH3 + Indoleacetate | cytosol | 3.5.1.4 | 1624__SBML_DOT'SBML_DOT__peg_._1713 | -

Genes: 1624__SBML_DOT'SBML_DOT__peg_._186, 1624__SBML_DOT'SBML_DOT__peg_._1713